Alanine, aspartate and glutamate metabolism - Capnocytophaga sp. ARDL2
KEGG pathway capa00250
Organism: Capnocytophaga sp. ARDL2 (Prokaryotes > Bacteria > Bacteroidota > Capnocytophaga)
Genes are placed on KEGG's reference pathway by orthology. The organism may not use every step.
Only part of this genome's gene assignments is listed here.
Class: Metabolism > Amino acid metabolism

Reactions
L-Glutamine => Ammonia + L-Glutamate. L-Glutamine + H2O <=> L-Glutamate + Ammonia (R00256, EC 6.3.5.5). Catalysed by carbamoyl-phosphate synthase large subunit: carB (AB4865_04725).
L-Glutamine => Carbamoyl phosphate. 2 ATP + L-Glutamine + HCO3- + H2O <=> 2 ADP + Orthophosphate + L-Glutamate + Carbamoyl phosphate (R00575, EC 6.3.5.5). Catalysed by carbamoyl-phosphate synthase large subunit: carB.
L-Glutamine => D-Glucosamine 6-phosphate. L-Glutamine + D-Fructose 6-phosphate <=> L-Glutamate + D-Glucosamine 6-phosphate (R00768, EC 2.6.1.16). Catalysed by glutamine---fructose-6-phosphate transaminase (isomerizing): glmS (AB4865_01580).
L-Asparagine => L-Aspartate. L-Asparagine + H2O <=> L-Aspartate + Ammonia (R00485, EC 3.5.1.1). Catalysed by L-asparaginase: AB4865_04685.
L-Aspartate => Fumarate. L-Aspartate <=> Fumarate + Ammonia (R00490, EC 4.3.1.1). Catalysed by aspartate ammonia-lyase: aspA (AB4865_02795).
L-Aspartate <=> L-Asparagine. ATP + L-Aspartate + L-Glutamine + H2O <=> AMP + Diphosphate + L-Asparagine + L-Glutamate (R00578, EC 6.3.5.4). Catalysed by asparagine synthase (glutamine-hydrolysing): asnB (AB4865_08335).
N6-(1,2-Dicarboxyethyl)-AMP => Fumarate. N6-(1,2-Dicarboxyethyl)-AMP <=> Fumarate + AMP (R01083, EC 4.3.2.2). Catalysed by adenylosuccinate lyase: purB (AB4865_07815).
